AGORA2 Escherichia coli ONT H33 str C48 93: Aminosugar metabolism
Organism: Escherichia coli ONT H33 str C48 93
13 reactions and 12 genes.

- N-acetylneuraminate → N-acetyl-D-mannosamine + Pyruvate in the cytosol. N-Acetylneuraminate lyase (EC 4.1.3.3), encoded by C4893_RS07225.
- N-acetyl-D-mannosamine + ATP → N-acetyl-D-mannosamine 6-phosphate(2-) + ADP + H+ in the cytosol. N-Acetyl-D-Mannosamine Kinase (EC 2.7.1.60), encoded by C4893_RS07240.
- N-acetyl-D-mannosamine 6-phosphate(2-) ⇌ N-acetyl-D-glucosamine 6-phosphate(2-) in the cytosol. N-acetylmannosamine 6-phosphate epimerase (EC 5.1.3.9), encoded by C4893_RS07235.
- N-acetyl-D-glucosamine 6-phosphate(2-) + H2O → Acetate + D-Glucosamine 6-phosphate in the cytosol. N-Acetylglucosamine-6-Phosphate Deacetylase (EC 3.5.1.25), encoded by C4893_RS19690.
- D-Glucosamine 6-phosphate + H2O → D-Fructose 6-phosphate + Ammonium in the cytosol. Glucosamine-6-Phosphate Deaminase (EC 3.5.99.6), encoded by C4893_RS19685.
- D-Fructose 6-phosphate + L-glutamine → D-Glucosamine 6-phosphate + L-glutamate in the cytosol. Glutamine-Fructose-6-Phosphate Transaminase (EC 2.6.1.16), encoded by 1090930.3.3863.peg.
- H2O + UDP-N-acetyl-alpha-D-glucosamine(2-) ⇌ N-acetyl-D-mannosamine + H+ + UDP in the cytosol. UDP-N-acetyl-D-glucosamine 2-epimerase (Hydrolysis) (EC 3.2.1.183, 5.1.3.14, 5.1.3.7), encoded by C4893_RS04480.
- N-Acetyl-D-glucosamine 1-phosphate + H+ + UTP → Diphosphate + UDP-N-acetyl-alpha-D-glucosamine(2-) in the cytosol. UDP-N-Acetylglucosamine Diphosphorylase (EC 2.7.7.23), encoded by 1090930.3.3864_5_4.peg.
- UDP-N-acetyl-alpha-D-glucosamine(2-) ⇌ UDP-N-acetyl-D-mannosamine in the cytosol. UDP-N-acetylglucosamine 2-epimerase (EC 5.1.3.14), encoded by C4893_RS04480.
- H2O + 2 NAD+ + UDP-N-acetyl-D-mannosamine → 3 H+ + 2 NADH + UDP-N-acetyl-D-mannosaminouronate in the cytosol. UDP-N-acetyl-D-mannosamine oxidoreductase (EC 1.1.1.336), encoded by C4893_RS04475.
- UDP-N-acetyl-alpha-D-glucosamine(2-) ⇌ UDP-N-acetyl-D-galactosamine(2-) in the cytosol. UDP-N-Acetylglucosamine 4-Epimerase (EC 5.1.3.7), encoded by C4893_RS19520 or C4893_RS19520.
- (R)-3-Hydroxytetradecanoyl-[acyl-carrier protein] + UDP-N-acetyl-alpha-D-glucosamine(2-) ⇌ acyl carrier protein + UDP-3-O-(3-hydroxytetradecanoyl)-N-acetylglucosamine in the cytosol. UDP-N-acetylglucosamine acyltransferase (EC 2.3.1.129), encoded by C4893_RS21625.
- Phosphoenolpyruvate + UDP-N-acetyl-alpha-D-glucosamine(2-) ⇌ phosphate + UDP-N-acetyl-3-O-(1-carboxyvinyl)-D-glucosamine in the cytosol. UDP-N-acetylglucosamine 1-carboxyvinyltransferase (EC 2.5.1.7), encoded by C4893_RS07400.